One subsystem of GCA_036503815.1 (dienerlab/2026_strain_course), a genome-scale metabolic model of an organism or community that the file does not name: 3 reactions and 2 genes.

1. Acetate:CoA ligase (AMP-forming), EC 6.2.1.1
   ATP + CoA + Acetate → PPi + H+ + AMP + Acetyl-CoA  (cytosol)
   Genes: AP027764_1_3479 or AP027764_1_4193
   KEGG R00235; MetaNetX MNXR95413

2. ATP:acetate adenylyltransferase, EC 6.2.1.1
   ATP + Acetate → PPi + Acetyl adenylate  (cytosol)
   Genes: AP027764_1_3479 or AP027764_1_4193
   KEGG R00316; MetaNetX MNXR105307

3. acetyl adenylate:CoA acetyltransferase, EC 6.2.1.1
   CoA + Acetyl adenylate → H+ + AMP + Acetyl-CoA  (cytosol)
   Genes: AP027764_1_3479 or AP027764_1_4193
   KEGG R00236; MetaNetX MNXR105304

Genes: AP027764_1_3479, AP027764_1_4193

Subsystem: PWY-8328